Steroid hormone biosynthesis in an organism or community that the file does not name
Subsystem of Model Exported from COBRA Toolbox (gibbslab/GSMs), a genome-scale metabolic model of an organism or community that the file does not name. It holds 13 reactions and 30 genes.
The model file names no subsystems; reactions are grouped by the subsystem or pathway that their identifiers have in BiGG, VMH, KEGG or MetaCyc, so a group may be only a fragment of its pathway.

- NADP+ + 5alpha_Pregnane_3,20_dione <-> H+ + NADPH + Progesterone in the cytosol. 5alpha-pregnane-3,20-dione:NADP+ 5-oxidoreductase, encoded by 102597141.
- NADP+ + Estradiol_17beta <-> H+ + NADPH + Estrone in the cytosol. Estradiol-17beta:NADP+ 17-oxidoreductase, encoded by 102588615 and 102596383.
- NADP+ + Dihydrotestosterone <-> H+ + NADPH + Testosterone in the cytosol. 17beta-Hydroxyandrostan-3-one:(acceptor) delta4-oxidoreductase, encoded by 102597141.
- NAD+ + Estriol <-> NADH + H+ + 16alpha_Hydroxyestrone in the cytosol. Estriol:NAD+ 17-oxidoreductase, encoded by 102588615 and 102596383.
- NADP+ + Estriol <-> H+ + NADPH + 16alpha_Hydroxyestrone in the cytosol. Estriol:NADP+ 17-oxidoreductase, encoded by 102588615 and 102596383.
- H+ + NADPH + Oxygen + 20alpha_Hydroxycholesterol <-> H2O + NADP+ + 17alpha,20alpha_Dihydroxycholesterol in the cytosol. 20alpha-Hydroxycholesterol,hydrogen-donor:oxygen oxidoreductase, encoded by 102596089 and 102598856 and 102594469 and 107058298 and 107062135 and 102595462 and 102596750 and 102597074 and 102586037 and 102579099 and 102579426 and 102582447 and 102594046 and 102603558 and 102603333 and 102580262 and 102604046 and 102595474 and 102595697 and 102604709 and 102595929 and 102596280 and 102590473 and 102581879 and 102595802 and 102599544 and 102605141.
- H+ + NADPH + 11_Deoxycorticosterone <-> NADP+ + 5alpha_Dihydrodeoxycorticosterone in the cytosol. 5alpha-Dihydrodeoxycorticosterone:NADP+ 5-oxidoreductase, encoded by 102597141.
- NADP+ + 11beta,17beta_Dihydroxy_4_androsten_3_one <-> H+ + NADPH + 11beta_Hydroxyandrost_4_ene_3,17_dione in the cytosol. 11beta,17beta-dihydroxy-4-androsten-3-one:NADP+ 17-oxidoreductase, encoded by 102588615 and 102596383.
- NADP+ + 5alpha_Androstane_3,17_dione <-> H+ + NADPH + Androstenedione in the cytosol. 17beta-hydroxysteroid:NADP+ 17-oxidoreductase, encoded by 102597141.
- Oxygen + Reduced acceptor + 17alpha_Hydroxyprogesterone <-> H2O + an oxidized electron carrier + Acetate + Androstenedione in the cytosol. 17alpha-hydroxylase/17,20-lyase, encoded by 102596089 and 102598856 and 102594469 and 107058298 and 107062135 and 102595462 and 102596750 and 102597074 and 102586037 and 102579099 and 102579426 and 102582447 and 102594046 and 102603558 and 102603333 and 102580262 and 102604046 and 102595474 and 102595697 and 102604709 and 102595929 and 102596280 and 102590473 and 102581879 and 102595802 and 102599544 and 102605141.
- Oxygen + Reduced acceptor + Pregnenolone <-> H2O + an oxidized electron carrier + 17alpha_Hydroxypregnenolone in the cytosol. Pregnenolone,hydrogen-donor:oxygen oxidoreductase, encoded by 102596089 and 102598856 and 102594469 and 107058298 and 107062135 and 102595462 and 102596750 and 102597074 and 102586037 and 102579099 and 102579426 and 102582447 and 102594046 and 102603558 and 102603333 and 102580262 and 102604046 and 102595474 and 102595697 and 102604709 and 102595929 and 102596280 and 102590473 and 102581879 and 102595802 and 102599544 and 102605141.
- Oxygen + Reduced acceptor + 17alpha_Hydroxypregnenolone <-> H2O + an oxidized electron carrier + Acetate + Dehydroepiandrosterone in the cytosol. 17alpha-hydroxylase/17,20-lyase, encoded by 102596089 and 102598856 and 102594469 and 107058298 and 107062135 and 102595462 and 102596750 and 102597074 and 102586037 and 102579099 and 102579426 and 102582447 and 102594046 and 102603558 and 102603333 and 102580262 and 102604046 and 102595474 and 102595697 and 102604709 and 102595929 and 102596280 and 102590473 and 102581879 and 102595802 and 102599544 and 102605141.
- H2O + an oxidized electron carrier + 21_Deoxycortisol <-> Oxygen + Reduced acceptor + 11beta_Hydroxyprogesterone in the cytosol. Steroid,hydrogen-donor:oxygen oxidoreductase, encoded by 102596089 and 102598856 and 102594469 and 107058298 and 107062135 and 102595462 and 102596750 and 102597074 and 102586037 and 102579099 and 102579426 and 102582447 and 102594046 and 102603558 and 102603333 and 102580262 and 102604046 and 102595474 and 102595697 and 102604709 and 102595929 and 102596280 and 102590473 and 102581879 and 102595802 and 102599544 and 102605141.

Genes: 102597141, 102588615, 102596383, 102596089, 102598856, 102594469, 107058298, 107062135, 102595462, 102596750, 102597074, 102586037, 102579099, 102579426, 102582447, 102594046, 102603558, 102603333, 102580262, 102604046, 102595474, 102595697, 102604709, 102595929, 102596280, 102590473, 102581879, 102595802, 102599544, 102605141